Path2Models BMID000000141722: Pantothenate and CoA biosynthesis
Organism: Anaerococcus prevotii (strain ATCC 9321 / DSM 20548 / JCM 6508 / PC1)
20 reactions and 21 genes.
The model assigns no subsystems; reactions are grouped by the KEGG pathway of their KEGG reaction, so a group may be only a fragment of its pathway. Arrows are two-way because the pipeline did not curate directions.

1. L-aspartate 1-carboxy-lyase (beta-alanine-forming), EC 4.1.1.11, 4.1.1.15
   H(+) + L-aspartate(1-) <=> CO(2) + beta-alanine zwitterion  (intracellular)
   Genes: Apre_0118 or MetaCyc_GI6D_122_MONOMER
   KEGG R00489

2. (R)-Pantoate:beta-alanine ligase (AMP-forming), EC 6.3.2.1
   H(+) + diphosphate(3-) + AMP + (R)-pantothenate <=> beta-alanine zwitterion + ATP + (R)-pantoate  (intracellular)
   Genes: Apre_0117 or MetaCyc_GI6D_121_MONOMER
   KEGG R02473

3. Pantothenate amidohydrolase, EC 3.5.1.22
   H2O + (R)-pantothenate <=> beta-alanine zwitterion + (R)-pantoate  (intracellular)
   Genes: Apre_0117
   KEGG R02474

4. N-Carbamoyl-beta-alanine amidohydrolase, EC 3.5.1.6
   2 H(+) + H2O + N-carbamoyl-beta-alaninate <=> CO(2) + beta-alanine zwitterion + NH4(+)  (intracellular)
   KEGG R00905

5. N-[(R)-4'-Phosphopantothenoyl]-L-cysteine carboxy-lyase, EC 4.1.1.36
   H(+) + N-[(R)-4-phosphonatopantothenoyl]-L-cysteinate <=> CO(2) + D-pantetheine 4'-phosphate  (intracellular)
   Genes: Apre_0960 or MetaCyc_GI6D_999_MONOMER
   KEGG R03269

6. ATP:pantothenate 4'-phosphotransferase, EC 2.7.1.33, 2.7.1.34
   H(+) + D-pantetheine 4'-phosphate + ADP <=> pantetheine + ATP  (intracellular)
   Genes: Apre_0625
   KEGG R02971

7. ATP:pantetheine-4'-phosphate adenylyltransferase, EC 2.7.7.3
   H(+) + ATP + D-pantetheine 4'-phosphate <=> diphosphate(3-) + 3'-dephospho-CoA(2-)  (intracellular)
   Genes: Apre_1037 or MetaCyc_GI6D_1077_MONOMER
   KEGG R03035

8. ATP:dephospho-CoA 3'-phosphotransferase, EC 2.7.1.24
   H(+) + CoA + ADP <=> ATP + 3'-dephospho-CoA(2-)  (intracellular)
   Genes: Apre_1329 or MetaCyc_GI6D_1375_MONOMER
   KEGG R00130

9. Dephospho-CoA nucleotidohydrolase, EC 3.6.1.9
   H2O + 3'-dephospho-CoA(2-) <=> 2 H(+) + AMP + D-pantetheine 4'-phosphate  (intracellular)
   Genes: Apre_1037
   KEGG R03036

10. [Acyl-carrier-protein] 4'-pantetheine-phosphohydrolase, EC 3.1.4.14
   H2O + holo-[acyl-carrier protein] <=> apo-[acyl-carrier protein] + D-pantetheine 4'-phosphate  (intracellular)
   KEGG R01623

11. CoA:apo-[acyl-carrier-protein] pantetheinephosphotransferase, EC 2.7.8.-, 2.7.8.7
   CoA + apo-[acyl-carrier protein] <=> adenosine 3',5'-bisphosphate + holo-[acyl-carrier protein]  (intracellular)
   Genes: Apre_1762 or MetaCyc_GI6D_1827_MONOMER
   KEGG R01625

12. (R)-4'-Phosphopantothenate:L-cysteine ligase, EC 6.3.2.5
   H(+) + diphosphate(3-) + AMP + N-[(R)-4-phosphonatopantothenoyl]-L-cysteinate <=> ATP + (R)-4'-phosphopantothenate + L-cysteine zwitterion  (intracellular)
   Genes: Apre_0960
   KEGG R04230

13. (R)-4'-Phosphopantothenate:L-cysteine ligase, EC 6.3.2.5
   (R)-4'-phosphopantothenate + L-cysteine zwitterion + CTP(3-) <=> H(+) + diphosphate(3-) + CMP + N-[(R)-4-phosphonatopantothenoyl]-L-cysteinate  (intracellular)
   Genes: Apre_0960 or MetaCyc_GI6D_999_MONOMER
   KEGG R04231

14. ATP:pantothenate 4'-phosphotransferase, EC 2.7.1.33
   H(+) + N-[(R)-4-phosphonatopantothenoyl]-L-cysteinate + ADP <=> ATP + N-[(R)-pantothenoyl]-L-cysteinate  (intracellular)
   Genes: Apre_0625
   KEGG R04391

15. ATP:pantothenate 4'-phosphotransferase, EC 2.7.1.33
   H(+) + (R)-4'-phosphopantothenate + ADP <=> ATP + (R)-pantothenate  (intracellular)
   Genes: Apre_0625 or MetaCyc_GI6D_658_MONOMER
   KEGG R03018

16. (R)-Pantoate:NADP+ 2-oxidoreductase, EC 1.1.1.169
   H(+) + NADPH + 2-dehydropantoate <=> NADP(+) + (R)-pantoate  (intracellular)
   Genes: Apre_0105 or MetaCyc_GI6D_109_MONOMER
   KEGG R02472

17. 5,6-Dihydrouracil:NADP+ oxidoreductase, EC 1.3.1.1, 1.3.1.2
   H(+) + uracil + NADPH <=> NADP(+) + 5,6-dihydrouracil  (intracellular)
   KEGG R00978

18. 5,6-Dihydrouracil amidohydrolase, EC 3.5.2.2
   H2O + 5,6-dihydrouracil <=> H(+) + N-carbamoyl-beta-alaninate  (intracellular)
   Genes: Apre_0357 or Apre_1430 or MetaCyc_GI6D_607_MONOMER or MetaCyc_GI6D_384_MONOMER or MetaCyc_GI6D_1494_MONOMER
   KEGG R02269

19. L-Valine:2-oxoglutarate aminotransferase, EC 2.6.1.42, 2.6.1.6
   3-methyl-2-oxobutanoate + L-glutamate <=> L-valine zwitterion + 2-oxoglutarate  (intracellular)
   KEGG R01214

20. 5,10-Methylenetetrahydrofolate:3-methyl-2-oxobutanoate hydroxymethyltransferase, EC 2.1.2.11
   (6R)-5,10-methylenetetrahydrofolate + H2O + 3-methyl-2-oxobutanoate <=> (6S)-5,6,7,8-tetrahydrofolate + 2-dehydropantoate  (intracellular)
   KEGG R01226

Genes: Apre_0357, Apre_1430, MetaCyc_GI6D_607_MONOMER, MetaCyc_GI6D_384_MONOMER, MetaCyc_GI6D_1494_MONOMER, Apre_0117, MetaCyc_GI6D_121_MONOMER, Apre_0118, MetaCyc_GI6D_122_MONOMER, Apre_1329, MetaCyc_GI6D_1375_MONOMER, Apre_0625, Apre_0960, MetaCyc_GI6D_999_MONOMER, MetaCyc_GI6D_658_MONOMER, Apre_0105, MetaCyc_GI6D_109_MONOMER, Apre_1037, MetaCyc_GI6D_1077_MONOMER, Apre_1762, MetaCyc_GI6D_1827_MONOMER